Monobactam biosynthesis - Rickettsia rickettsii Hauke
KEGG pathway rrh00261
Organism: Rickettsia rickettsii Hauke (Prokaryotes > Bacteria > Alphaproteobacteria > Rickettsia)
Projected from a reference pathway through KEGG orthologs, so not all of it need apply to this organism.
Class: Metabolism > Biosynthesis of other secondary metabolites

[Reactions]
* L-Aspartate => 4-Phospho-L-aspartate. ATP + L-Aspartate <=> ADP + 4-Phospho-L-aspartate (R00480, EC 2.7.2.4). Catalysed by aspartate kinase: RPM_06425.
* Pyruvate + L-Aspartate 4-semialdehyde => (2S,4S)-4-Hydroxy-2,3,4,5-tetrahydrodipicolinate. L-Aspartate 4-semialdehyde + Pyruvate <=> (2S,4S)-4-Hydroxy-2,3,4,5-tetrahydrodipicolinate + H2O (R10147, EC 4.3.3.7). Catalysed by 4-hydroxy-tetrahydrodipicolinate synthase: RPM_03320.
* (2S,4S)-4-Hydroxy-2,3,4,5-tetrahydrodipicolinate => 2,3,4,5-Tetrahydrodipicolinate. 2,3,4,5-Tetrahydrodipicolinate + NAD+ + H2O <=> (2S,4S)-4-Hydroxy-2,3,4,5-tetrahydrodipicolinate + NADH + H+ (R04198, EC 1.17.1.8). Catalysed by 4-hydroxy-tetrahydrodipicolinate reductase: RPM_01075.
* (2S,4S)-4-Hydroxy-2,3,4,5-tetrahydrodipicolinate => 2,3,4,5-Tetrahydrodipicolinate. 2,3,4,5-Tetrahydrodipicolinate + NADP+ + H2O <=> (2S,4S)-4-Hydroxy-2,3,4,5-tetrahydrodipicolinate + NADPH + H+ (R04199, EC 1.17.1.8). Catalysed by 4-hydroxy-tetrahydrodipicolinate reductase: RPM_01075.

[Other genes on the map]
* RPM_02400: aspartate-semialdehyde dehydrogenase [K00133; EC 1.2.1.11]
